Methylobacterium_sp__Leaf85_SEED_model (roschlec/phdproject), a genome-scale metabolic model of Methylobacterium sp. Leaf85: subsystems with one or two reactions
The model file names no subsystems; reactions are grouped by the subsystem or pathway that their identifiers have in BiGG, VMH, KEGG or MetaCyc, so a group may be only a fragment of its pathway.

- H2O + Isochorismate → Pyruvate + 2,3-Dihydroxy-2,3-dihydrobenzoate in the cytosol_0. Isochorismate pyruvate-hydrolase (EC 3.3.2.1), encoded by fig|1736241.4.peg.4476 or fig|1736241.4.peg.1640 or fig|1736241.4.peg.2146.
- Isochorismate → Pyruvate + SALC in the cytosol_0. isochorismate pyruvate lyase salicylate forming (EC 4.2.99.21), encoded by fig|1736241.4.peg.13.
Subsystem: Biosynthesis of siderophore group nonribosomal peptides

- H2O + 2 H+ + Thiocyanate ⇌ NH3 + Carbonyl sulfide in the cytosol_0. thiocyanate aminohydrolase (EC 3.5.5.8), encoded by fig|1736241.4.peg.1637.
Subsystem: thiocyanate degradation II

- UDP-apiose + Cosmetin ⇌ UDP + Apiin in the cytosol_0. UDP apiose apigenin 7 O beta D glucoside 2 O beta D apiofuranosyltransferase (EC 2.4.2.25), encoded by fig|1736241.4.peg.1116.
Subsystem: Flavone and flavonol biosynthesis

- H2O + H+ + Guanosine ⇌ NH3 + Xanthosine in the cytosol_0. Guanosine aminohydrolase (EC 3.5.4.15), encoded by fig|1736241.4.peg.1170.
Subsystem: superpathway of purines degradation in plants

- Glycerol-3-phosphate + Ubiquinone-8 → Glycerone-phosphate + Ubiquinol-8 in the cytosol_0. sn glycerol 3 phosphate ubiquinone 8 oxidoreductase (EC 1.1.5.3, 1.1.99.5), encoded by fig|1736241.4.peg.981.
- Glycerol-3-phosphate + 2-Demethylmenaquinone 8 → Glycerone-phosphate + 2-Demethylmenaquinol 8 in the cytosol_0. anaerobic glycerol 3 phosphate dehydrogenase (EC 1.1.5.3, 1.1.99.5), encoded by fig|1736241.4.peg.981.
Subsystem: glycerol-3-phosphate to cytochrome bo oxidase electron transfer

- D-Arabinose5-phosphate ⇌ D-Ribulose5-phosphate in the cytosol_0. D arabinose 5 phosphate aldose ketose isomerase (EC 5.3.1.13), encoded by fig|1736241.4.peg.4174.
Subsystem: superpathway of (Kdo)2-lipid A biosynthesis

- H2O + PPi → 2 Phosphate + H+ in the cytosol_0. diphosphate phosphohydrolase (EC 3.6.1.1), encoded by fig|1736241.4.peg.2602.
Subsystem: (aminomethyl)phosphonate degradation

- cis-2-Chlorodienelactone ⇌ trans-2-Chlorodienelactone in the cytosol_0. cis 2 Chloro 4 carboxymethylenebut 2 en 1 4 olide cis trans isomerase (EC 5.2.1.10), encoded by fig|1736241.4.peg.279.
- O2 + 3-Chlorocatechol ⇌ H+ + 3-Chloro-2-hydroxymuconic semialdehyde in the cytosol_0. 3-chlorocatechol:oxygen 1,2-oxidoreductase (decyclizing) (EC 1.13.11.39), encoded by fig|1736241.4.peg.1971.
Subsystem: Chlorocyclohexane and chlorobenzene degradation

- H+ + L-Cysteate ⇌ CO2 + Taurine in the cytosol_0. 3 Sulfo L alanine carboxy lyase taurine forming (EC 4.1.1.-, 4.1.1.15, 4.1.1.29), encoded by fig|1736241.4.peg.2701.
- L-Arginine + Taurine ⇌ Ornithine + Taurocyamine in the cytosol_0. L-arginine:taurine amidinotransferase (EC 2.1.4.1), encoded by fig|1736241.4.peg.1227.
Subsystem: Taurine and hypotaurine metabolism

- CTP + Ciliatine ⇌ PPi + H+ + CMPciliatine in the cytosol_0. CTP:ethanolamine-phosphate cytidylyltransferase (EC 2.7.7.14), encoded by fig|1736241.4.peg.3220.
- H2O2 + Ciliatine ⇌ Phosphate + H+ + Aminoethanol in the cytosol_0. rxn02962 (EC 4.99.1.-), encoded by fig|1736241.4.peg.1214.
Subsystem: Phosphonate and phosphinate metabolism

- H2O + 6-Oxo-2-hydroxycyclohexane-1-carboxyl-CoA ⇌ H+ + 3-Hydroxypimelyl-CoA in the cytosol_0. rxn03872 (EC 3.1.2.-, 3.7.1.21), encoded by fig|1736241.4.peg.3544.
Subsystem: anaerobic aromatic compound degradation (Thauera aromatica)

- NAD + H+ + 2 Fe2+ ⇌ NADH + 2 fe3 in the cytosol_0. Fe2 NAD oxidoreductase (EC 1.16.1.7), encoded by fig|1736241.4.peg.3316.
Subsystem: iron reduction and absorption

- D-Mucic acid → H2O + 5-Dehydro-4-deoxy-D-glucarate in the cytosol_0. galactarate hydro lyase 5 dehydro 4 deoxy D glucarate forming (EC 4.2.1.42), encoded by fig|1736241.4.peg.988 or fig|1736241.4.peg.3252 or fig|1736241.4.peg.2051.
Subsystem: Ascorbate and aldarate metabolism

- Acetyl-CoA + Spermidine → CoA + H+ + N1-Acetylspermidine in the cytosol_0. Spermidine acetyltransferase (EC 2.3.1.57), encoded by fig|1736241.4.peg.1232.
Subsystem: spermine and spermidine degradation I

- H2O + NAD + beta-Alanopine ⇌ NADH + Pyruvate + H+ + beta-Alanine in the cytosol_0. N D 1 carboxyethyl beta alanine NAD oxidoreductase beta alanine forming (EC 1.5.1.26), encoded by fig|1736241.4.peg.1898 or fig|1736241.4.peg.387.
Subsystem: pyruvate fermentation to opines

- (3S)-Citryl-CoA ⇌ Acetyl-CoA + Oxaloacetate + H+ in the cytosol_0. 3S citryl CoA oxaloacetate lyase acetyl CoA forming (EC 4.1.3.34), encoded by fig|1736241.4.peg.4796 or fig|1736241.4.peg.4660.
- Fumarate + FADH2 → FAD + Succinate + H+ in the cytosol_0. Succinate:(acceptor) oxidoreductase (EC 1.3.99.1), encoded by fig|1736241.4.peg.2883 or fig|1736241.4.peg.2884 or (fig|1736241.4.peg.2886 and fig|1736241.4.peg.2885 and unknown gene).
Subsystem: Carbon fixation pathways in prokaryotes

- UDP-N-acetyl-D-mannosamine + Undecaprenyl diphospho N-acetyl-glucosamine ⇌ UDP + N-Acetyl-beta-D-mannosaminyl-1,4-N-acetyl-D- glucosaminyldiphosphoundecaprenol in the cytosol_0. UDP N acetyl D mannosamine N acetyl beta D glucosaminyldiphosphoundecaprenol beta 1 4 N acetylmannosaminyltransferase (EC 2.4.1.187), encoded by fig|1736241.4.peg.909.
Subsystem: poly(ribitol phosphate) wall teichoic acid biosynthesis I (B. subtilis)

- L-Glutamate + L-3-Cyanoalanine ⇌ H2O + gamma-Glutamyl-beta-cyanoalanine in the cytosol_0. (5-Glutamyl)-peptide:amino-acid 5-glutamyltransferase (EC 2.3.2.2), encoded by fig|1736241.4.peg.803 or fig|1736241.4.peg.4014.
- (Z)-Phenylacetaldehyde oxime ⇌ H2O + Benzyl cyanide in the cytosol_0. (Z)-phenylacetaldehyde-oxime hydro-lyase (EC 4.99.1.7), encoded by fig|1736241.4.peg.392.
Subsystem: Cyanoamino acid metabolism

- 2 Sucrose ⇌ D-Glucose + 1F-beta-D-Fructosylsucrose in the cytosol_0. sucrose sucrose 1 beta D fructosyltransferase (EC 2.4.1.99), encoded by fig|1736241.4.peg.2195.
Subsystem: fructan biosynthesis

- ATP + Dephospho-CoA ⇌ Adenine + 2'-(5''-triphosphoribosyl)-3'-dephospho-CoA in the cytosol_0. ATP 3 dephospho CoA 5 triphosphoribosyltransferase (EC 2.4.2.52, 2.7.8.25), encoded by fig|1736241.4.peg.1989.
Subsystem: citrate lyase activation

- NADH + FMN + 2 H+ → NAD + FMNH2 in the cytosol_0. FMNH2:NAD+ oxidoreductase (EC 1.5.1.-, 1.5.1.29, 1.5.1.39), encoded by fig|1736241.4.peg.1692.
Subsystem: Butirosin and neomycin biosynthesis

- Muconolactone ⇌ H+ + cis,cis-Muconate in the cytosol_0. 2,5-Dihydro-5-oxofuran-2-acetate lyase (decyclizing) (EC 5.5.1.1), encoded by fig|1736241.4.peg.282.
Subsystem: catechol degradation to beta-ketoadipate

- Glycerol-3-phosphate + strcoa → CoA + 1-octadecanoyl-sn-glycerol 3-phosphate in the cytosol_0. acyl CoA sn glycerol 3 phosphate 1 O acyltransferase (EC 2.3.1.15), encoded by fig|1736241.4.peg.4559 and fig|1736241.4.peg.2654.
Subsystem: superpathway of phospholipid biosynthesis I (bacteria)

- S-Adenosyl-L-methionine + (S)-Coclaurine ⇌ S-Adenosyl-homocysteine + H+ + (S)-N-Methylcoclaurine in the cytosol_0. S-adenosyl-L-methionine:(S)-coclaurine-N-methyltransferase (EC 2.1.1.115, 2.1.1.140), encoded by fig|1736241.4.peg.1435.
- NADPH + 1,2-Dehydroreticuline ⇌ NADP + (R)-Reticuline in the cytosol_0. reticuline NADP oxidoreductase (EC 1.5.1.27), encoded by fig|1736241.4.peg.3157.
Subsystem: Isoquinoline alkaloid biosynthesis

- L-Arginine + Glyceraldehyde3-phosphate ⇌ Phosphate + H+ + L-N2-(2-Carboxyethyl)arginine in the cytosol_0. rxn03762 (EC 2.5.1.66), encoded by fig|1736241.4.peg.4053.
Subsystem: Clavulanic acid biosynthesis

- NADP + 3-Hydroxybutanoyl-CoA ⇌ NADPH + 2 H+ + Acetoacetyl-CoA in the cytosol_0. (S)-3-Hydroxybutanoyl-CoA:NADP+ oxidoreductase (EC 1.1.1.157, 1.1.1.36), encoded by fig|1736241.4.peg.1992.
Subsystem: acetyl-CoA fermentation to butanoate II

- CMP + 2 H+ + Plasmenylethanolamine ⇌ CDPethanolamine + 1-Alkenyl-2-acylglycerol in the cytosol_0. rxn07261 (EC 2.7.8.1), encoded by fig|1736241.4.peg.272.
- CDPethanolamine + 1-Alkyl-2-acylglycerol ⇌ CMP + 2 H+ + 1-Alkyl-2-acylglycerophosphoethanolamine in the cytosol_0. CDPethanolamine 1 alkyl 2 acylglycerol ethanolaminephosphotransferase (EC 2.7.8.1), encoded by fig|1736241.4.peg.272.
Subsystem: Ether lipid metabolism

- UDP-galactose + Undecaprenylphosphate ⇌ UMP + alpha-D-Galactosyl-diphosphoundecaprenol in the cytosol_0. UDP galactose:undecaprenyl-phosphate galactose phosphotransferase (EC 2.7.8.6), encoded by fig|1736241.4.peg.3254.
Subsystem: succinoglycan biosynthesis

- S-Adenosyl-L-methionine + 16-Methoxy-2,3-dihydro-3-hydroxytabersonine ⇌ S-Adenosyl-homocysteine + H+ + Deacetoxyvindoline in the cytosol_0. S Adenosyl L methionine 16 methoxy 2 3 dihydro 3 hydroxytabersonine N methyltransferase (EC 2.1.1.99), encoded by fig|1736241.4.peg.3530.
Subsystem: Indole alkaloid biosynthesis

- Ornithine ⇌ D-Ornithine in the cytosol_0. ornithine racemase (EC 5.1.1.10, 5.1.1.12, 5.1.1.9), encoded by fig|1736241.4.peg.4814.
- L-Arginine ⇌ D-Arginine in the cytosol_0. arginine racemase (EC 5.1.1.9), encoded by fig|1736241.4.peg.4814.
Subsystem: D-Arginine and D-ornithine metabolism

- H+ + Selenophosphate + L-Seryl-tRNA(Sec) ⇌ Phosphate + L-Selenocysteinyl-tRNA(Sec) in the cytosol_0. selenophosphate L seryl tRNASec selenium transferase (EC 2.9.1.1), encoded by fig|1736241.4.peg.3577.
Subsystem: Selenocompound metabolism

- 2 H+ + 2 O2- → O2 + H2O2 in the cytosol_0. Superoxide:superoxide oxidoreductase (EC 1.15.1.1), encoded by fig|1736241.4.peg.3644 or fig|1736241.4.peg.3063.
Subsystem: superoxide radicals degradation

- H2O + GTP → Formate + H+ + 7,8-Dihydroneopterin 3'-triphosphate in the cytosol_0. GTP 7,8-8,9-dihydrolase (EC 3.5.4.16), encoded by fig|1736241.4.peg.1169 or fig|1736241.4.peg.1391.
- 1-4-Dihydroxy-2-naphthoate + Farnesylfarnesylgeraniol → 2-Demethylmenaquinol 8 + CO2 + PPi in the cytosol_0. 1,4-dihydroxy-2-naphthoate octaprenyltransferase (EC 2.5.1.74), encoded by unknown gene.
Subsystem: superpathway of chorismate metabolism

- L-Malate + Ubiquinone-8 → Oxaloacetate + Ubiquinol-8 in the cytosol_0. FAD dependent malate dehydrogenase (EC 1.1.5.4, 1.1.99.16), encoded by fig|1736241.4.peg.4274.
Subsystem: TCA cycle VII (acetate-producers)

- NADPH + O2 + H+ + Taxa-4(20),11(12)-dien-5alpha-ol ⇌ H2O + NADP + Taxa-4(20),11(12)-dien-5alpha,13alpha-diol in the cytosol_0. Taxa 420 11 dien 5alpha ol NADPH oxygen oxidoreductase 13alpha hyroxylating (EC 1.14.13.77), encoded by fig|1736241.4.peg.1090.
Subsystem: Diterpenoid biosynthesis

- Isopentenyldiphosphate + Farnesyldiphosphate → PPi + H+ + trans,trans,cis-Geranylgeranyl diphosphate in the cytosol_0. Farnesyl diphosphate Isopentenyl diphosphate farnesyl cistransferase (EC 2.5.1.-), encoded by fig|1736241.4.peg.418 or fig|1736241.4.peg.4400.
Subsystem: rubber biosynthesis

- DMAPP + Leachianone G ⇌ PPi + H+ + Sophoraflavanone G in the cytosol_0. dimethylallyl-diphosphate:leachianone-G 2''-dimethylallyltransferase (EC 2.5.1.71), encoded by fig|1736241.4.peg.1904.
Subsystem: sophoraflavanone G biosynthesis

- NADP + S-(Hydroxymethyl)glutathione ⇌ NADPH + H+ + S-Formylglutathione in the cytosol_0. S-(hydroxymethyl)glutathione:NADP+ oxidoreductase (EC 1.1.1.284), encoded by fig|1736241.4.peg.3545.
Subsystem: formaldehyde oxidation II (glutathione-dependent)

- NAD + 6-Phospho-D-gluconate ⇌ NADH + CO2 + D-Ribulose5-phosphate in the cytosol_0. rxn11040 (EC 1.1.1.343, 1.1.1.44), encoded by fig|1736241.4.peg.1228.
Subsystem: heterolactic fermentation

- CTP + N-Methylethanolamine phosphate ⇌ PPi + CDP-N-methylethanolamine in the cytosol_0. CTP:N-methylethanolamine-phosphate cytidylyltransferase (EC 2.7.7.57), encoded by fig|1736241.4.peg.793.
Subsystem: superpathway of phospholipid biosynthesis II (plants)

- ADP [cytosol_0] + Phosphate [cytosol_0] + 4 H+ [extracellular_0] ⇌ H2O [cytosol_0] + ATP [cytosol_0] + 3 H+ [cytosol_0]. F1 ATPase (EC 3.6.3.14, 7.1.2.2), encoded by unknown gene and fig|1736241.4.peg.3699 and fig|1736241.4.peg.3703 and unknown gene and fig|1736241.4.peg.2913 and fig|1736241.4.peg.3698 and fig|1736241.4.peg.3701 and fig|1736241.4.peg.3700 and unknown gene.
Subsystem: ATP biosynthesis

- S-Adenosyl-L-methionine + UroporphyrinogenIII ⇌ S-Adenosyl-homocysteine + H+ + Precorrin 1 in the cytosol_0. S-adenosyl-L-methionine:uroporphyrinogen-III C-methyltransferase (EC 2.1.1.107), encoded by fig|1736241.4.peg.1214.
- S-Adenosyl-L-methionine + Precorrin 1 ⇌ S-Adenosyl-homocysteine + Precorrin 2 in the cytosol_0. S-adenosyl-L-methionine:precorrin-1 C-methyltransferase (EC 2.1.1.107), encoded by fig|1736241.4.peg.1214.
Subsystem: adenosylcobalamin biosynthesis II (aerobic)

- H2O + Penam ⇌ H+ + Penicilloic acid in the cytosol_0. Penicillin hydrolase (EC 3.5.2.6), encoded by fig|1736241.4.peg.581.
Subsystem: Penicillin and cephalosporin biosynthesis

- NADH + H+ + Ubiquinone-8 → NAD + Ubiquinol-8 in the cytosol_0. dihydronicotinamide adenine dinucleotide coenzyme Q reductase (EC 1.6.5.2, 1.6.5.3, 1.6.5.9), encoded by fig|1736241.4.peg.278.
- Succinate + Ubiquinone-8 ⇌ Fumarate + Ubiquinol-8 in the cytosol_0. fumarate reductase complex ie FRD involved in anaerobic respiration repressed in aerobic respiration (EC 1.3.5.1, 1.3.99.1), encoded by fig|1736241.4.peg.2885 or (unknown gene and fig|1736241.4.peg.2883 and unknown gene and fig|1736241.4.peg.2884 and unknown genes or (fig|1736241.4.peg.2885 and fig|1736241.4.peg.2886).
Subsystem: aerobic respiration I (cytochrome c)

- NAD + (Hydroxymethylphenyl)succinyl-CoA ⇌ NADH + H+ + Benzoylsuccinyl-CoA in the cytosol_0. (3S)-3-Hydroxyacyl-CoA:NAD+ oxidoreductase (EC 1.1.1.35), encoded by fig|1736241.4.peg.4814.
Subsystem: Toluene degradation

- UDP-glucose + Ceramide ⇌ UDP + Glucocerebroside in the cytosol_0. UDPglucose:N-acylsphingosine D-glucosyltransferase (EC 2.4.1.80), encoded by fig|1736241.4.peg.3009.
Subsystem: Sphingolipid metabolism

- UDP-N-acetylglucosamine + Undecaprenylphosphate ⇌ UMP + Undecaprenyl diphospho N-acetyl-glucosamine in the cytosol_0. UDP N acetyl D glucosamine undecaprenyl phosphate N acetyl D glucosamine phosphotransferase (EC 2.7.8.33), encoded by fig|1736241.4.peg.2691.
Subsystem: enterobacterial common antigen biosynthesis

- NADH + H+ + Chloral hydrate ⇌ H2O + NAD + Trichloroethanol in the cytosol_0. Trichloroethanol:NAD+ oxidoreductase (EC 1.1.1.1), encoded by fig|1736241.4.peg.1401 or fig|1736241.4.peg.1600 or fig|1736241.4.peg.2766.
Subsystem: Metabolism of xenobiotics by cytochrome P450

- NAD + Retinol ⇌ NADH + H+ + Retinal in the cytosol_0. Retinol:NAD+ oxidoreductase (EC 1.1.1.1, 1.1.1.105), encoded by fig|1736241.4.peg.2766 or fig|1736241.4.peg.1401 or fig|1736241.4.peg.1600.
Subsystem: Retinol metabolism

- ATP + DMAPP ⇌ PPi + H+ + Isopentenyl-ATP in the cytosol_0. 2-Isopentenyl-diphosphate:ATP delta2-isopentenyltransferase (EC 2.5.1.-, 2.5.1.112), encoded by fig|1736241.4.peg.4573.
- ADP + DMAPP ⇌ PPi + H+ + Isopentenyl-ADP in the cytosol_0. 2-Isopentenyl-diphosphate:ADP delta2-isopentenyltransferase (EC 2.5.1.-, 2.5.1.112), encoded by fig|1736241.4.peg.4573.
Subsystem: Zeatin biosynthesis

- L-Citramalyl-CoA ⇌ Pyruvate + Acetyl-CoA + H+ in the cytosol_0. 3S citramalyl CoA pyruvate lyase acetyl CoA forming (EC 4.1.3.24, 4.1.3.25), encoded by fig|1736241.4.peg.4673 or fig|1736241.4.peg.2734.
Subsystem: C5-Branched dibasic acid metabolism

- H2O + Pyruvate + Ubiquinone-8 → CO2 + Acetate + Ubiquinol-8 in the cytosol_0. pyruvic cytochrome b1 dehydrogenase (EC 1.2.2.2, 1.2.5.1), encoded by fig|1736241.4.peg.2147.
Subsystem: pyruvate to cytochrome bo oxidase electron transfer

- ATP + CoA + ocdca → PPi + AMP + H+ + strcoa in the cytosol_0. acyl coenzyme A ligase (EC 6.2.1.3), encoded by fig|1736241.4.peg.3736.
- ATP + CoA + Myristic acid → PPi + AMP + H+ + Myristoyl-CoA in the cytosol_0. acyl coenzyme A ligase (EC 6.2.1.3), encoded by fig|1736241.4.peg.3736.
Subsystem: long-chain fatty acid activation

- NADPH + H+ + N2-Acetyl-L-aminoadipyl-delta-phosphate → NADP + Phosphate + N2-Acetyl-L-aminoadipate semialdehyde in the cytosol_0. rxn04658 (EC 1.2.1.-), encoded by fig|1736241.4.peg.3681 or fig|1736241.4.peg.3684 or fig|1736241.4.peg.3682.
Subsystem: L-lysine biosynthesis V

- Farnesyldiphosphate ⇌ PPi + H+ + alpha-Farnesene in the cytosol_0. 2E 6E farnesyl diphosphate lyase 3E 6E alpha farnesene forming (EC 4.2.3.46), encoded by fig|1736241.4.peg.2980.
Subsystem: Sesquiterpenoid and triterpenoid biosynthesis

- NAD + CoA + 2-Oxoglutarate ⇌ NADH + CO2 + Succinyl-CoA in the cytosol_0. 2 Oxoglutarate dehydrogenase complex (EC 1.2.1.M9, 1.2.4.2, 1.8.1.4), encoded by fig|1736241.4.peg.1514 or fig|1736241.4.peg.1517 or fig|1736241.4.peg.1515.
Subsystem: superpathway of cytosolic glycolysis (plants), pyruvate dehydrogenase and TCA cycle

- H2O + Acrylamide → NH3 + Acrylate in the cytosol_0. AMID5 (EC 3.5.1.4), encoded by fig|1736241.4.peg.3207.
Subsystem: Styrene degradation

- UDP-glucose + D-glucose-6-phosphate ⇌ UDP + Trehalose 6-phosphate in the cytosol_0. UDPglucose:D-glucose-6-phosphate 1-alpha-D-glucosyltransferase (EC 2.4.1.15), encoded by fig|1736241.4.peg.4758.
Subsystem: trehalose biosynthesis I

- Arsenite [cytosol_0] ⇌ Arsenite [extracellular_0]. arsenite transporter via uniport, encoded by fig|1736241.4.peg.3621 or fig|1736241.4.peg.2263 or fig|1736241.4.peg.4240.
Subsystem: arsenic detoxification (mammals)

- S-Dihydroorotate + Ubiquinone-8 → Orotate + Ubiquinol-8 in the cytosol_0. S dihydroorotate quinone oxidoreductase (EC 1.3.3.1, 1.3.5.2), encoded by fig|1736241.4.peg.3719.
Subsystem: superpathway of histidine, purine, and pyrimidine biosynthesis

- HCN + Mercaptopyruvate ⇌ Pyruvate + H+ + Thiocyanate in the cytosol_0. 3-mercaptopyruvate:cyanide sulfurtransferase (EC 2.8.1.2), encoded by fig|1736241.4.peg.2963.
Subsystem: L-cysteine degradation III

- NADP + D-glucose-6-phosphate ⇌ NADPH + H+ + 6-phospho-D-glucono-1-5-lactone in the cytosol_0. D glucose 6 phosphate NADP 1 oxidoreductase (EC 1.1.1.363, 1.1.1.49), encoded by fig|1736241.4.peg.4358 or fig|1736241.4.peg.86.
Subsystem: pentose phosphate pathway (oxidative branch) I

- D-Glucose + D-Fructose ⇌ Gluconolactone + Sorbitol in the cytosol_0. D-Glucose:D-fructose oxidoreductase (EC 1.1.99.28), encoded by fig|1736241.4.peg.495.
Subsystem: sorbitol biosynthesis II

- 3 S-Adenosyl-L-methionine ⇌ 4 H+ + 3 5-Methylthioadenosine + Nicotianamine in the cytosol_0. S adenosyl L methionine S adenosyl L methionine 3 amino 3 carboxypropyltransferase (EC 2.5.1.43), encoded by fig|1736241.4.peg.3478.
Subsystem: 2'-deoxymugineic acid phytosiderophore biosynthesis

- 4MOP + NAD + CoA → NADH + CO2 + Isovaleryl-CoA in the cytosol_0. 4 methyl 2 oxopentanoate NAD oxidoreductase CoA mehtylpropanoylating (EC 1.2.1.25), encoded by unknown gene.
Subsystem: L-leucine degradation I

- kdo2-lipid a + ADP-L-glycero-D-manno-heptose + 3 H+ → heptosyl-kdo2-lipidA + ADP in the cytosol_0. heptosyltransferase I (LPS core synthesis) (EC 2.4.-.-), encoded by unknown gene.
- heptosyl-kdo2-lipidA + ADP-L-glycero-D-manno-heptose → ADP + heptosyl-heptosyl-kdo2-lipidA in the cytosol_0. heptosyltransferase II (LPS core synthesis) (EC 2.-.-.-), encoded by unknown gene.
Subsystem: Lipid A-core biosynthesis (E. coli K-12)